AGORA2 Staphylococcus aureus M0998: Inositol phosphate metabolism
Organism: Staphylococcus aureus M0998
3 reactions and 1 gene.

1. Myo-Inositol 1-Phosphatase, EC 3.1.3.25
   H2O + 1D-myo-inositol 1-phosphate(2-) → myo-inositol + phosphate  (cytosol)
   Genes: U3W_RS07135

2. Myo-Inositol 3-Phosphatase, EC 3.1.3.25
   H2O + 1D-myo-inositol 3-phosphate(2-) → myo-inositol + phosphate  (cytosol)
   Genes: U3W_RS07135

3. Myo-Inositol 4-Phosphatase, EC 3.1.3.25
   H2O + 1D-myo-inositol 4-phosphate(2-) → myo-inositol + phosphate  (cytosol)
   Genes: U3W_RS07135